Glycerophospholipid metabolism in Aliivibrio fischeri ES114 (part 2 of 2)
Subsystem of AGORA2 Aliivibrio fischeri ES114, a genome-scale metabolic model of Aliivibrio fischeri ES114, version 2.01. It holds 180 reactions and 23 genes.

92. anteisoheptadecanoyl-CDPdiacylglycerol-serine O-phosphatidyltransferase, EC 2.7.8.8
   CDP-1,2-dianteisoheptadecanoylglycerol (14-methyl-hexadecanoyl, anteiso-C17) + L-serine => CMP + proton + Phosphatidylserine (14-methyl-hexadecanoyl, anteiso-C17)  (cytosol)
   Genes: Aliivibrio_fischeri_ES114__.RAST.CDS.2475

93. anteisoheptadecanoyl-phosphatidylserine decarboxylase, EC 4.1.1.65
   proton + Phosphatidylserine (14-methyl-hexadecanoyl, anteiso-C17) => Carbon dioxide + Phosphatidylethanolamine (14-methyl-hexadecanoyl, anteiso-C17)  (cytosol)
   Genes: Aliivibrio_fischeri_ES114__.RAST.CDS.2386 or Aliivibrio_fischeri_ES114__.RAST.CDS.2837 or Aliivibrio_fischeri_ES114__.RAST.CDS.2832

94. isotetradecanoyl-glycerol-3-phosphate O-acyltransferase, EC 2.3.1.15
   Glycerol 3-phosphate + proton + fa1coa,Iso-C14:0 CoA Isotetradecanoyl-CoA => 1-isotetradecanoyl-sn-glycerol 3-phosphate (12-methyl-tridecanoyl, iso-C14) + Coenzyme A  (cytosol)
   Genes: Aliivibrio_fischeri_ES114__.RAST.CDS.2487 or (Aliivibrio_fischeri_ES114__.RAST.CDS.2302 and Aliivibrio_fischeri_ES114__.RAST.CDS.1786)

95. isotetradecanoyl-1-acylglycerol-3-phosphate O-acyltransferase, EC 2.3.1.51
   1-isotetradecanoyl-sn-glycerol 3-phosphate (12-methyl-tridecanoyl, iso-C14) + fa1coa,Iso-C14:0 CoA Isotetradecanoyl-CoA => Coenzyme A + proton + 1,2-diisotetradecanoyl-sn-glycerol 3-phosphate (12-methyl-tridecanoyl, iso-C14)  (cytosol)
   Genes: Aliivibrio_fischeri_ES114__.RAST.CDS.395

96. isotetradecanoyl-phosphatidate cytidylyltransferase, EC 2.7.7.41
   CTP + proton + 1,2-diisotetradecanoyl-sn-glycerol 3-phosphate (12-methyl-tridecanoyl, iso-C14) => CDP-1,2-diisotetradecanoylglycerol (12-methyl-tridecanoyl, iso-C14) + Diphosphate  (cytosol)
   Genes: Aliivibrio_fischeri_ES114__.RAST.CDS.2001

97. isotetradecanoyl-CDPdiacylglycerolsn-glycerol-3-phosphate 3-phosphatidyltransferase, EC 2.7.8.5
   CDP-1,2-diisotetradecanoylglycerol (12-methyl-tridecanoyl, iso-C14) + Glycerol 3-phosphate => CMP + proton + Phosphatidylglycerophosphate (12-methyltridecanoyl, iso-C14)  (cytosol)
   Genes: Aliivibrio_fischeri_ES114__.RAST.CDS.1660

98. isotetradecanoyl-Phosphatidylglycerophosphate phosphohydrolase, EC 3.1.3.27
   Water + Phosphatidylglycerophosphate (12-methyltridecanoyl, iso-C14) => Phosphatidylglycerol (12-methyltridecanoyl, iso-C14) + hydrogenphosphate  (cytosol)
   Genes: Aliivibrio_fischeri_ES114__.RAST.CDS.708 or Aliivibrio_fischeri_ES114__.RAST.CDS.1576

99. isotetradecanoyl-CDPdiacylglycerol-serine O-phosphatidyltransferase, EC 2.7.8.8
   CDP-1,2-diisotetradecanoylglycerol (12-methyl-tridecanoyl, iso-C14) + L-serine => CMP + proton + Phosphatidylserine (12-methyl-tridecanoyl, iso-C14)  (cytosol)
   Genes: Aliivibrio_fischeri_ES114__.RAST.CDS.2475

100. isotetradecanoyl-phosphatidylserine decarboxylase, EC 4.1.1.65
   proton + Phosphatidylserine (12-methyl-tridecanoyl, iso-C14) => Carbon dioxide + Phosphatidylethanolamine (12-methyl-tridecanoyl, iso-C14)  (cytosol)
   Genes: Aliivibrio_fischeri_ES114__.RAST.CDS.2832 or Aliivibrio_fischeri_ES114__.RAST.CDS.2386 or Aliivibrio_fischeri_ES114__.RAST.CDS.2837

101. isopentadecanoyl-glycerol-3-phosphate O-acyltransferase, EC 2.3.1.15
   Glycerol 3-phosphate + proton + fa3coa,Iso-C15:0 CoA Isopentadecanoyl-CoA => 1-isopentadecanoyl-sn-glycerol 3-phosphate (13-methyl-tetradecanoyl, iso-C15) + Coenzyme A  (cytosol)
   Genes: Aliivibrio_fischeri_ES114__.RAST.CDS.2487 or (Aliivibrio_fischeri_ES114__.RAST.CDS.1786 and Aliivibrio_fischeri_ES114__.RAST.CDS.2302)

102. isopentadecanoyl-1-acylglycerol-3-phosphate O-acyltransferase, EC 2.3.1.51
   1-isopentadecanoyl-sn-glycerol 3-phosphate (13-methyl-tetradecanoyl, iso-C15) + fa3coa,Iso-C15:0 CoA Isopentadecanoyl-CoA => Coenzyme A + proton + 1,2-diisopentadecanoyl-sn-glycerol 3-phosphate (13-methyl-tetradecanoyl, iso-C15)  (cytosol)
   Genes: Aliivibrio_fischeri_ES114__.RAST.CDS.395

103. isopentadecanoyl-phosphatidate cytidylyltransferase, EC 2.7.7.41
   CTP + proton + 1,2-diisopentadecanoyl-sn-glycerol 3-phosphate (13-methyl-tetradecanoyl, iso-C15) => CDP-1,2-diisopentadecanoylglycerol (13-methyl-tetradecanoyl, iso-C15) + Diphosphate  (cytosol)
   Genes: Aliivibrio_fischeri_ES114__.RAST.CDS.2001

104. isopentadecanoyl-CDPdiacylglycerolsn-glycerol-3-phosphate 3-phosphatidyltransferase, EC 2.7.8.5
   CDP-1,2-diisopentadecanoylglycerol (13-methyl-tetradecanoyl, iso-C15) + Glycerol 3-phosphate => CMP + proton + Phosphatidylglycerophosphate (13-methyltetradecanoyl, iso-C15)  (cytosol)
   Genes: Aliivibrio_fischeri_ES114__.RAST.CDS.1660

105. isopentadecanoyl-Phosphatidylglycerophosphate phosphohydrolase, EC 3.1.3.27
   Water + Phosphatidylglycerophosphate (13-methyltetradecanoyl, iso-C15) => Phosphatidylglycerol (13-methyltetradecanoyl, iso-C15) + hydrogenphosphate  (cytosol)
   Genes: Aliivibrio_fischeri_ES114__.RAST.CDS.708 or Aliivibrio_fischeri_ES114__.RAST.CDS.1576

106. isopentadecanoyl-CDPdiacylglycerol-serine O-phosphatidyltransferase, EC 2.7.8.8
   CDP-1,2-diisopentadecanoylglycerol (13-methyl-tetradecanoyl, iso-C15) + L-serine => CMP + proton + Phosphatidylserine (13-methyl-tetradecanoyl, iso-C15)  (cytosol)
   Genes: Aliivibrio_fischeri_ES114__.RAST.CDS.2475

107. isopentadecanoyl-phosphatidylserine decarboxylase, EC 4.1.1.65
   proton + Phosphatidylserine (13-methyl-tetradecanoyl, iso-C15) => Carbon dioxide + Phosphatidylethanolamine (13-methyl-tetradecanoyl, iso-C15)  (cytosol)
   Genes: Aliivibrio_fischeri_ES114__.RAST.CDS.2832 or Aliivibrio_fischeri_ES114__.RAST.CDS.2386 or Aliivibrio_fischeri_ES114__.RAST.CDS.2837

108. isohexadecanoyl-glycerol-3-phosphate O-acyltransferase, EC 2.3.1.15
   Glycerol 3-phosphate + proton + fa6coa,Iso-C16:0 CoA Isohexadecanoyl-CoA => 1-isohexadecanoyl-sn-glycerol 3-phosphate (14-methyl-pentadecanoyl, iso-C16) + Coenzyme A  (cytosol)
   Genes: Aliivibrio_fischeri_ES114__.RAST.CDS.2487 or (Aliivibrio_fischeri_ES114__.RAST.CDS.1786 and Aliivibrio_fischeri_ES114__.RAST.CDS.2302)

109. isohexadecanoyl-1-acylglycerol-3-phosphate O-acyltransferase, EC 2.3.1.51
   1-isohexadecanoyl-sn-glycerol 3-phosphate (14-methyl-pentadecanoyl, iso-C16) + fa6coa,Iso-C16:0 CoA Isohexadecanoyl-CoA => Coenzyme A + proton + 1,2-diisohexadecanoyl-sn-glycerol 3-phosphate (14-methyl-pentadecanoyl, iso-C16)  (cytosol)
   Genes: Aliivibrio_fischeri_ES114__.RAST.CDS.395

110. isohexadecanoyl-phosphatidate cytidylyltransferase, EC 2.7.7.41
   CTP + proton + 1,2-diisohexadecanoyl-sn-glycerol 3-phosphate (14-methyl-pentadecanoyl, iso-C16) => CDP-1,2-diisohexadecanoylglycerol (14-methyl-pentadecanoyl, iso-C16) + Diphosphate  (cytosol)
   Genes: Aliivibrio_fischeri_ES114__.RAST.CDS.2001

111. isohexadecanoyl-CDPdiacylglycerolsn-glycerol-3-phosphate 3-phosphatidyltransferase, EC 2.7.8.5
   CDP-1,2-diisohexadecanoylglycerol (14-methyl-pentadecanoyl, iso-C16) + Glycerol 3-phosphate => CMP + proton + Phosphatidylglycerophosphate (14-methylpentadecanoyl, iso-C16)  (cytosol)
   Genes: Aliivibrio_fischeri_ES114__.RAST.CDS.1660

112. isohexadecanoyl-Phosphatidylglycerophosphate phosphohydrolase, EC 3.1.3.27
   Water + Phosphatidylglycerophosphate (14-methylpentadecanoyl, iso-C16) => Phosphatidylglycerol (14-methylpentadecanoyl, iso-C16) + hydrogenphosphate  (cytosol)
   Genes: Aliivibrio_fischeri_ES114__.RAST.CDS.708 or Aliivibrio_fischeri_ES114__.RAST.CDS.1576

113. isohexadecanoyl-CDPdiacylglycerol-serine O-phosphatidyltransferase, EC 2.7.8.8
   CDP-1,2-diisohexadecanoylglycerol (14-methyl-pentadecanoyl, iso-C16) + L-serine => CMP + proton + Phosphatidylserine (14-methyl-pentadecanoyl, iso-C16)  (cytosol)
   Genes: Aliivibrio_fischeri_ES114__.RAST.CDS.2475

114. isohexadecanoyl-phosphatidylserine decarboxylase, EC 4.1.1.65
   proton + Phosphatidylserine (14-methyl-pentadecanoyl, iso-C16) => Carbon dioxide + Phosphatidylethanolamine (14-methyl-pentadecanoyl, iso-C16)  (cytosol)
   Genes: Aliivibrio_fischeri_ES114__.RAST.CDS.2832 or Aliivibrio_fischeri_ES114__.RAST.CDS.2837 or Aliivibrio_fischeri_ES114__.RAST.CDS.2386

115. isoheptadecanoyl-glycerol-3-phosphate O-acyltransferase, EC 2.3.1.15
   Glycerol 3-phosphate + fa11coa, Iso-C17:0 CoA Isoheptadecanoyl-CoA => 1-isoheptadecanoyl-sn-glycerol 3-phosphate (15-methyl-hexadecanoyl, iso-C17) + Coenzyme A  (cytosol)
   Genes: Aliivibrio_fischeri_ES114__.RAST.CDS.2487 or (Aliivibrio_fischeri_ES114__.RAST.CDS.1786 and Aliivibrio_fischeri_ES114__.RAST.CDS.2302)

116. isoheptadecanoyl-1-acylglycerol-3-phosphate O-acyltransferase, EC 2.3.1.51
   1-isoheptadecanoyl-sn-glycerol 3-phosphate (15-methyl-hexadecanoyl, iso-C17) + fa11coa, Iso-C17:0 CoA Isoheptadecanoyl-CoA => Coenzyme A + 1,2-diisoheptadecanoyl-sn-glycerol 3-phosphate (15-methyl-hexadecanoyl, iso-C17)  (cytosol)
   Genes: Aliivibrio_fischeri_ES114__.RAST.CDS.395

117. isoheptadecanoyl-phosphatidate cytidylyltransferase, EC 2.7.7.41
   CTP + proton + 1,2-diisoheptadecanoyl-sn-glycerol 3-phosphate (15-methyl-hexadecanoyl, iso-C17) => CDP-1,2-diisoheptadecanoylglycerol (15-methyl-hexadecanoyl, iso-C17) + Diphosphate  (cytosol)
   Genes: Aliivibrio_fischeri_ES114__.RAST.CDS.2001

118. isoheptadecanoyl-CDPdiacylglycerolsn-glycerol-3-phosphate 3-phosphatidyltransferase, EC 2.7.8.5
   CDP-1,2-diisoheptadecanoylglycerol (15-methyl-hexadecanoyl, iso-C17) + Glycerol 3-phosphate => CMP + proton + Phosphatidylglycerophosphate (15-methyl-hexadecanoyl, iso-C17)  (cytosol)
   Genes: Aliivibrio_fischeri_ES114__.RAST.CDS.1660

119. isoheptadecanoyl-Phosphatidylglycerophosphate phosphohydrolase, EC 3.1.3.27
   Water + Phosphatidylglycerophosphate (15-methyl-hexadecanoyl, iso-C17) => Phosphatidylglycerol (15-methyl-hexadecanoyl, iso-C17) + hydrogenphosphate  (cytosol)
   Genes: Aliivibrio_fischeri_ES114__.RAST.CDS.708 or Aliivibrio_fischeri_ES114__.RAST.CDS.1576

120. isoheptadecanoyl-CDPdiacylglycerol-serine O-phosphatidyltransferase, EC 2.7.8.8
   CDP-1,2-diisoheptadecanoylglycerol (15-methyl-hexadecanoyl, iso-C17) + L-serine => CMP + proton + Phosphatidylserine (15-methyl-hexadecanoyl, iso-C17)  (cytosol)
   Genes: Aliivibrio_fischeri_ES114__.RAST.CDS.2475

121. isoheptadecanoyl-phosphatidylserine decarboxylase, EC 4.1.1.65
   proton + Phosphatidylserine (15-methyl-hexadecanoyl, iso-C17) => Carbon dioxide + Phosphatidylethanolamine (15-methyl-hexadecanoyl, iso-C17)  (cytosol)
   Genes: Aliivibrio_fischeri_ES114__.RAST.CDS.2386 or Aliivibrio_fischeri_ES114__.RAST.CDS.2837 or Aliivibrio_fischeri_ES114__.RAST.CDS.2832

122. Glycerol-3-Phosphate Dehydrogenase (NAD), EC 1.1.1.94
   Glycerol 3-phosphate + Nicotinamide adenine dinucleotide <=> Dihydroxyacetone phosphate + proton + Nicotinamide adenine dinucleotide - reduced  (cytosol)
   Genes: Aliivibrio_fischeri_ES114__.RAST.CDS.2404

123. glycerol-3-phosphate dehydrogenase (NADP), EC 1.1.1.94
   Glycerol 3-phosphate + Nicotinamide adenine dinucleotide phosphate => Dihydroxyacetone phosphate + proton + Nicotinamide adenine dinucleotide phosphate - reduced  (cytosol)
   Genes: Aliivibrio_fischeri_ES114__.RAST.CDS.2404

124. glycerol-3-phosphate dehydrogenase (ubiquinone-8), EC 1.1.99.5
   Glycerol 3-phosphate + Ubiquinone-8 => Dihydroxyacetone phosphate + Ubiquinol-8  (cytosol)
   Genes: Aliivibrio_fischeri_ES114__.RAST.CDS.2864 or (Aliivibrio_fischeri_ES114__.RAST.CDS.2874 and Aliivibrio_fischeri_ES114__.RAST.CDS.2873)

125. glycerol-3-phosphate dehydrogenase (menaquinone-8), EC 1.1.99.5
   Glycerol 3-phosphate + Menaquinone 8 => Dihydroxyacetone phosphate + Menaquinol 8  (cytosol)
   Genes: Aliivibrio_fischeri_ES114__.RAST.CDS.2864 or (Aliivibrio_fischeri_ES114__.RAST.CDS.2873 and Aliivibrio_fischeri_ES114__.RAST.CDS.2874)

126. glycerol-3-phosphate dehydrogenase (demethylmenaquinone-8), EC 1.1.99.5
   2-Demethylmenaquinone 8 + Glycerol 3-phosphate => 2-Demethylmenaquinol 8 + Dihydroxyacetone phosphate  (cytosol)
   Genes: Aliivibrio_fischeri_ES114__.RAST.CDS.2864 or (Aliivibrio_fischeri_ES114__.RAST.CDS.2873 and Aliivibrio_fischeri_ES114__.RAST.CDS.2874)

127. glycerol 3 phosphate dehydrogenase FAD irreversible
   Flavin adenine dinucleotide oxidized + Glycerol 3-phosphate => Dihydroxyacetone phosphate + Flavin adenine dinucleotide reduced  (cytosol)
   Genes: Aliivibrio_fischeri_ES114__.RAST.CDS.2873 or Aliivibrio_fischeri_ES114__.RAST.CDS.2864 or Aliivibrio_fischeri_ES114__.RAST.CDS.2874

128. Phosphatidylserine syntase (n-C14:0), EC 2.7.8.8
   CDP-1,2-ditetradecanoylglycerol + L-serine => CMP + proton + phosphatidylserine (ditetradecanoyl, n-C14:0)  (cytosol)
   Genes: Aliivibrio_fischeri_ES114__.RAST.CDS.2475

129. Phosphatidylserine decarboxylase (n-C14:0), EC 4.1.1.65
   proton + phosphatidylserine (ditetradecanoyl, n-C14:0) => Carbon dioxide + phosphatidylethanolamine (ditetradecanoyl, n-C14:0)  (cytosol)
   Genes: Aliivibrio_fischeri_ES114__.RAST.CDS.2832 or Aliivibrio_fischeri_ES114__.RAST.CDS.2386 or Aliivibrio_fischeri_ES114__.RAST.CDS.2837

130. diacylglycerol kinase (n-C12:0), EC 2.7.1.107
   1,2-Diacyl-sn-glycerol (didodecanoyl, n-C12:0) + ATP => ADP + proton + 1,2-didodecanoyl-sn-glycerol 3-phosphate  (cytosol)
   Genes: Aliivibrio_fischeri_ES114__.RAST.CDS.411

131. diacylglycerol kinase (n-C14:0), EC 2.7.1.107
   1,2-Diacyl-sn-glycerol (ditetradecanoyl, n-C14:0) + ATP => ADP + proton + 1,2-ditetradecanoyl-sn-glycerol 3-phosphate  (cytosol)
   Genes: Aliivibrio_fischeri_ES114__.RAST.CDS.411

132. diacylglycerol kinase (n-C14:1), EC 2.7.1.107
   1,2-Diacyl-sn-glycerol (ditetradec-7-enoyl, n-C14:1) + ATP => ADP + proton + 1,2-ditetradec-7-enoyl-sn-glycerol 3-phosphate  (cytosol)
   Genes: Aliivibrio_fischeri_ES114__.RAST.CDS.411

133. diacylglycerol kinase (n-C16:0), EC 2.7.1.107
   1,2-Diacyl-sn-glycerol (dihexadecanoyl, n-C16:0) + ATP => ADP + proton + 1,2-dihexadecanoyl-sn-glycerol 3-phosphate  (cytosol)
   Genes: Aliivibrio_fischeri_ES114__.RAST.CDS.411

134. diacylglycerol kinase (n-C16:1), EC 2.7.1.107
   1,2-Diacyl-sn-glycerol (dihexadec-9-enoyl, n-C16:1) + ATP => ADP + proton + 1,2-dihexadec-9-enoyl-sn-glycerol 3-phosphate  (cytosol)
   Genes: Aliivibrio_fischeri_ES114__.RAST.CDS.411

135. diacylglycerol kinase (n-C18:0), EC 2.7.1.107
   1,2-Diacyl-sn-glycerol (dioctadecanoyl, n-C18:0) + ATP => ADP + proton + 1,2-dioctadecanoyl-sn-glycerol 3-phosphate  (cytosol)
   Genes: Aliivibrio_fischeri_ES114__.RAST.CDS.411

136. diacylglycerol kinase (n-C18:1), EC 2.7.1.107
   1,2-Diacyl-sn-glycerol (dioctadec-11-enoyl, n-C18:1) + ATP => ADP + proton + 1,2-dioctadec-11-enoyl-sn-glycerol 3-phosphate  (cytosol)
   Genes: Aliivibrio_fischeri_ES114__.RAST.CDS.411

137. Glycerophosphodiester Phosphodiesterase (Glycerophosphocholine), EC 3.1.4.2, 3.1.4.46
   sn-Glycero-3-phosphocholine + Water => Choline + Glycerol 3-phosphate + proton  (cytosol)
   Genes: Aliivibrio_fischeri_ES114__.RAST.CDS.3602

138. anteisoheptadecanoyl-Diacylglycerol kinase, EC 2.7.1.107
   1,2-Dianteisoheptadecanoyl-sn-glycerol + ATP => ADP + proton + 1,2-dianteisoheptadecanoyl-sn-glycerol 3-phosphate (14-methyl-hexadecanoyl, anteiso-C17)  (cytosol)
   Genes: Aliivibrio_fischeri_ES114__.RAST.CDS.411

139. anteisopentadecanoyl-Diacylglycerol kinase, EC 2.7.1.107
   1,2-Dianteisopentadecanoyl-sn-glycerol + ATP => ADP + proton + 1,2-dianteisopentadecanoyl-sn-glycerol 3-phosphate (12-methyl-tetradecanoyl, anteiso-C15)  (cytosol)
   Genes: Aliivibrio_fischeri_ES114__.RAST.CDS.411

140. isoheptadecanoyl-Diacylglycerol kinase, EC 2.7.1.107
   1,2-Diisoheptadecanoyl-sn-glycerol + ATP => ADP + proton + 1,2-diisoheptadecanoyl-sn-glycerol 3-phosphate (15-methyl-hexadecanoyl, iso-C17)  (cytosol)
   Genes: Aliivibrio_fischeri_ES114__.RAST.CDS.411

141. isohexadecanoyl-Diacylglycerol kinase, EC 2.7.1.107
   1,2-Diisohexadecanoyl-sn-glycerol + ATP => ADP + proton + 1,2-diisohexadecanoyl-sn-glycerol 3-phosphate (14-methyl-pentadecanoyl, iso-C16)  (cytosol)
   Genes: Aliivibrio_fischeri_ES114__.RAST.CDS.411

142. isopentadecanoyl-Diacylglycerol kinase, EC 2.7.1.107
   1,2-Diisopentadecanoyl-sn-glycerol + ATP => ADP + proton + 1,2-diisopentadecanoyl-sn-glycerol 3-phosphate (13-methyl-tetradecanoyl, iso-C15)  (cytosol)
   Genes: Aliivibrio_fischeri_ES114__.RAST.CDS.411

143. isotetradecanoyl-Diacylglycerol kinase, EC 2.7.1.107
   1,2-Diisotetradecanoyl-sn-glycerol + ATP => ADP + proton + 1,2-diisotetradecanoyl-sn-glycerol 3-phosphate (12-methyl-tridecanoyl, iso-C14)  (cytosol)
   Genes: Aliivibrio_fischeri_ES114__.RAST.CDS.411

144. Lysophospholipase L1 (2-acylglycerophosphoethanolamine, n-C12:0), EC 3.1.1.5
   1-Acyl-sn-glycero-3-phosphoethanolamine (n-C12:0) + Water => laurate + sn-Glycero-3-phosphoethanolamine + proton  (cytosol)
   Genes: Aliivibrio_fischeri_ES114__.RAST.CDS.2524

145. Glycerophosphodiester phosphodiesterase (Glycerophosphoethanolamine), EC 3.1.4.46
   sn-Glycero-3-phosphoethanolamine + Water => Ethanolamine + Glycerol 3-phosphate + proton  (cytosol)
   Genes: Aliivibrio_fischeri_ES114__.RAST.CDS.3602

146. Lysophospholipase L1 (2-acylglycerophosphoethanolamine, n-C14:0), EC 3.1.1.5
   1-Acyl-sn-glycero-3-phosphoethanolamine (n-C14:0) + Water => sn-Glycero-3-phosphoethanolamine + proton + tetradecanoate (n-C14:0)  (cytosol)
   Genes: Aliivibrio_fischeri_ES114__.RAST.CDS.2524

147. Lysophospholipase L1 (2-acylglycerophosphoethanolamine, n-C14:1), EC 3.1.1.5
   1-Acyl-sn-glycero-3-phosphoethanolamine (n-C14:1) + Water => sn-Glycero-3-phosphoethanolamine + proton + tetradecenoate (n-C14:1)  (cytosol)
   Genes: Aliivibrio_fischeri_ES114__.RAST.CDS.2524

148. Lysophospholipase L1 (2-acylglycerophosphoethanolamine, n-C16:0), EC 3.1.1.5
   1-Acyl-sn-glycero-3-phosphoethanolamine (n-C16:0) + Water => sn-Glycero-3-phosphoethanolamine + proton + Hexadecanoate (n-C16:0)  (cytosol)
   Genes: Aliivibrio_fischeri_ES114__.RAST.CDS.2524

149. Lysophospholipase L1 (2-acylglycerophosphoethanolamine, n-C16:1), EC 3.1.1.5
   1-Acyl-sn-glycero-3-phosphoethanolamine (n-C16:1) + Water => sn-Glycero-3-phosphoethanolamine + proton + Hexadecenoate (n-C16:1)  (cytosol)
   Genes: Aliivibrio_fischeri_ES114__.RAST.CDS.2524

150. Lysophospholipase L1 (2-acylglycerophosphoethanolamine, n-C18:0), EC 3.1.1.5
   1-Acyl-sn-glycero-3-phosphoethanolamine (n-C18:0) + Water => sn-Glycero-3-phosphoethanolamine + proton + octadecanoate (n-C18:0)  (cytosol)
   Genes: Aliivibrio_fischeri_ES114__.RAST.CDS.2524

151. Lysophospholipase L1 (2-acylglycerophosphoethanolamine, n-C18:1), EC 3.1.1.5
   1-Acyl-sn-glycero-3-phosphoethanolamine (n-C18:1) + Water => sn-Glycero-3-phosphoethanolamine + proton + octadecenoate (n-C18:1)  (cytosol)
   Genes: Aliivibrio_fischeri_ES114__.RAST.CDS.2524

152. Lysophospholipase L1 (2-acylglycerophosphoglycerol, n-C12:0), EC 3.1.1.5
   1-Acyl-sn-glycero-3-phosphoglycerol (n-C12:0) + Water => laurate + Glycerophosphoglycerol + proton  (cytosol)
   Genes: Aliivibrio_fischeri_ES114__.RAST.CDS.2524

153. Glycerophosphodiester phosphodiesterase (Glycerophosphoglycerol), EC 3.1.4.46
   Glycerophosphoglycerol + Water => Glycerol 3-phosphate + Glycerol + proton  (cytosol)
   Genes: Aliivibrio_fischeri_ES114__.RAST.CDS.3602

154. Lysophospholipase L1 (2-acylglycerophosphoglycerol, n-C14:0), EC 3.1.1.5
   1-Acyl-sn-glycero-3-phosphoglycerol (n-C14:0) + Water => Glycerophosphoglycerol + proton + tetradecanoate (n-C14:0)  (cytosol)
   Genes: Aliivibrio_fischeri_ES114__.RAST.CDS.2524

155. Lysophospholipase L1 (2-acylglycerophosphoglycerol, n-C14:1), EC 3.1.1.5
   1-Acyl-sn-glycero-3-phosphoglycerol (n-C14:1) + Water => Glycerophosphoglycerol + proton + tetradecenoate (n-C14:1)  (cytosol)
   Genes: Aliivibrio_fischeri_ES114__.RAST.CDS.2524

156. Lysophospholipase L1 (2-acylglycerophosphoglycerol, n-C16:0), EC 3.1.1.5
   1-Acyl-sn-glycero-3-phosphoglycerol (n-C16:0) + Water => Glycerophosphoglycerol + proton + Hexadecanoate (n-C16:0)  (cytosol)
   Genes: Aliivibrio_fischeri_ES114__.RAST.CDS.2524

157. Lysophospholipase L1 (2-acylglycerophosphoglycerol, n-C16:1), EC 3.1.1.5
   1-Acyl-sn-glycero-3-phosphoglycerol (n-C16:1) + Water => Glycerophosphoglycerol + proton + Hexadecenoate (n-C16:1)  (cytosol)
   Genes: Aliivibrio_fischeri_ES114__.RAST.CDS.2524

158. Lysophospholipase L1 (2-acylglycerophosphoglycerol, n-C18:0), EC 3.1.1.5
   1-Acyl-sn-glycero-3-phosphoglycerol (n-C18:0) + Water => Glycerophosphoglycerol + proton + octadecanoate (n-C18:0)  (cytosol)
   Genes: Aliivibrio_fischeri_ES114__.RAST.CDS.2524

159. Lysophospholipase L1 (2-acylglycerophosphoglycerol, n-C18:1), EC 3.1.1.5
   1-Acyl-sn-glycero-3-phosphoglycerol (n-C18:1) + Water => Glycerophosphoglycerol + proton + octadecenoate (n-C18:1)  (cytosol)
   Genes: Aliivibrio_fischeri_ES114__.RAST.CDS.2524

160. Lysophospholipase L2 (2-acylglycerophosphotidate, n-C12:0), EC 3.1.1.5
   2-dodecanoyl-sn-glycerol 3-phosphate + Water => laurate + Glycerol 3-phosphate + 2 proton  (cytosol)
   Genes: Aliivibrio_fischeri_ES114__.RAST.CDS.2524

161. Lysophospholipase L2 (2-acylglycerophosphotidate, n-C14:0), EC 3.1.1.5
   2-tetradecanoyl-sn-glycerol 3-phosphate + Water => Glycerol 3-phosphate + 2 proton + tetradecanoate (n-C14:0)  (cytosol)
   Genes: Aliivibrio_fischeri_ES114__.RAST.CDS.2524

162. Lysophospholipase L2 (2-acylglycerophosphotidate, n-C14:1), EC 3.1.1.5
   2-tetradec-7-enoyl-sn-glycerol 3-phosphate + Water => Glycerol 3-phosphate + 2 proton + tetradecenoate (n-C14:1)  (cytosol)
   Genes: Aliivibrio_fischeri_ES114__.RAST.CDS.2524

163. Lysophospholipase L2 (2-acylglycerophosphotidate, n-C16:0), EC 3.1.1.5
   2-hexadecanoyl-sn-glycerol 3-phosphate + Water => Glycerol 3-phosphate + 2 proton + Hexadecanoate (n-C16:0)  (cytosol)
   Genes: Aliivibrio_fischeri_ES114__.RAST.CDS.2524

164. Lysophospholipase L2 (2-acylglycerophosphotidate, n-C16:1), EC 3.1.1.5
   2-hexadec-9-enoyl-sn-glycerol 3-phosphate + Water => Glycerol 3-phosphate + 2 proton + Hexadecenoate (n-C16:1)  (cytosol)
   Genes: Aliivibrio_fischeri_ES114__.RAST.CDS.2524

165. Lysophospholipase L2 (2-acylglycerophosphotidate, n-C18:0), EC 3.1.1.5
   2-octadecanoyl-sn-glycerol 3-phosphate + Water => Glycerol 3-phosphate + 2 proton + octadecanoate (n-C18:0)  (cytosol)
   Genes: Aliivibrio_fischeri_ES114__.RAST.CDS.2524

166. Lysophospholipase L2 (2-acylglycerophosphotidate, n-C18:1), EC 3.1.1.5
   2-octadec-11-enoyl-sn-glycerol 3-phosphate + Water => Glycerol 3-phosphate + 2 proton + octadecenoate (n-C18:1)  (cytosol)
   Genes: Aliivibrio_fischeri_ES114__.RAST.CDS.2524

167. Lysophospholipase L2 (2-acylglycerophosphoethanolamine, n-C12:0), EC 3.1.1.5
   2-Acyl-sn-glycero-3-phosphoethanolamine (n-C12:0) + Water => laurate + sn-Glycero-3-phosphoethanolamine + proton  (cytosol)
   Genes: Aliivibrio_fischeri_ES114__.RAST.CDS.2524

168. Lysophospholipase L2 (2-acylglycerophosphoethanolamine, n-C14:0), EC 3.1.1.5
   2-Acyl-sn-glycero-3-phosphoethanolamine (n-C14:0) + Water => sn-Glycero-3-phosphoethanolamine + proton + tetradecanoate (n-C14:0)  (cytosol)
   Genes: Aliivibrio_fischeri_ES114__.RAST.CDS.2524

169. Lysophospholipase L2 (2-acylglycerophosphoethanolamine, n-C14:1), EC 3.1.1.5
   2-Acyl-sn-glycero-3-phosphoethanolamine (n-C14:1) + Water => sn-Glycero-3-phosphoethanolamine + proton + tetradecenoate (n-C14:1)  (cytosol)
   Genes: Aliivibrio_fischeri_ES114__.RAST.CDS.2524

170. Lysophospholipase L2 (2-acylglycerophosphoethanolamine, n-C16:0), EC 3.1.1.5
   2-Acyl-sn-glycero-3-phosphoethanolamine (n-C16:0) + Water => sn-Glycero-3-phosphoethanolamine + proton + Hexadecanoate (n-C16:0)  (cytosol)
   Genes: Aliivibrio_fischeri_ES114__.RAST.CDS.2524

171. Lysophospholipase L2 (2-acylglycerophosphoethanolamine, n-C16:1), EC 3.1.1.5
   2-Acyl-sn-glycero-3-phosphoethanolamine (n-C16:1) + Water => sn-Glycero-3-phosphoethanolamine + proton + Hexadecenoate (n-C16:1)  (cytosol)
   Genes: Aliivibrio_fischeri_ES114__.RAST.CDS.2524

172. Lysophospholipase L2 (2-acylglycerophosphoethanolamine, n-C18:0), EC 3.1.1.5
   2-Acyl-sn-glycero-3-phosphoethanolamine (n-C18:0) + Water => sn-Glycero-3-phosphoethanolamine + proton + octadecanoate (n-C18:0)  (cytosol)
   Genes: Aliivibrio_fischeri_ES114__.RAST.CDS.2524

173. Lysophospholipase L2 (2-acylglycerophosphoethanolamine, n-C18:1), EC 3.1.1.5
   2-Acyl-sn-glycero-3-phosphoethanolamine (n-C18:1) + Water => sn-Glycero-3-phosphoethanolamine + proton + octadecenoate (n-C18:1)  (cytosol)
   Genes: Aliivibrio_fischeri_ES114__.RAST.CDS.2524

174. Lysophospholipase L2 (2-acylglycerophosphoglycerol, n-C12:0), EC 3.1.1.5
   2-Acyl-sn-glycero-3-phosphoglycerol (n-C12:0) + Water => laurate + Glycerophosphoglycerol + proton  (cytosol)
   Genes: Aliivibrio_fischeri_ES114__.RAST.CDS.2524

175. Lysophospholipase L2 (2-acylglycerophosphoglycerol, n-C14:0), EC 3.1.1.5
   2-Acyl-sn-glycero-3-phosphoglycerol (n-C14:0) + Water => Glycerophosphoglycerol + proton + tetradecanoate (n-C14:0)  (cytosol)
   Genes: Aliivibrio_fischeri_ES114__.RAST.CDS.2524

176. Lysophospholipase L2 (2-acylglycerophosphoglycerol, n-C14:1), EC 3.1.1.5
   2-Acyl-sn-glycero-3-phosphoglycerol (n-C14:1) + Water => Glycerophosphoglycerol + proton + tetradecenoate (n-C14:1)  (cytosol)
   Genes: Aliivibrio_fischeri_ES114__.RAST.CDS.2524

177. Lysophospholipase L2 (2-acylglycerophosphoglycerol, n-C16:0), EC 3.1.1.5
   2-Acyl-sn-glycero-3-phosphoglycerol (n-C16:0) + Water => Glycerophosphoglycerol + proton + Hexadecanoate (n-C16:0)  (cytosol)
   Genes: Aliivibrio_fischeri_ES114__.RAST.CDS.2524

178. Lysophospholipase L2 (2-acylglycerophosphoglycerol, n-C16:1), EC 3.1.1.5
   2-Acyl-sn-glycero-3-phosphoglycerol (n-C16:1) + Water => Glycerophosphoglycerol + proton + Hexadecenoate (n-C16:1)  (cytosol)
   Genes: Aliivibrio_fischeri_ES114__.RAST.CDS.2524

179. Lysophospholipase L2 (2-acylglycerophosphoglycerol, n-C18:0), EC 3.1.1.5
   2-Acyl-sn-glycero-3-phosphoglycerol (n-C18:0) + Water => Glycerophosphoglycerol + proton + octadecanoate (n-C18:0)  (cytosol)
   Genes: Aliivibrio_fischeri_ES114__.RAST.CDS.2524

180. Lysophospholipase L2 (2-acylglycerophosphoglycerol, n-C18:1), EC 3.1.1.5
   2-Acyl-sn-glycero-3-phosphoglycerol (n-C18:1) + Water => Glycerophosphoglycerol + proton + octadecenoate (n-C18:1)  (cytosol)
   Genes: Aliivibrio_fischeri_ES114__.RAST.CDS.2524